Phenylalanine, tyrosine and tryptophan biosynthesis in Actinotignum schaalii
Subsystem of 59505.5 (emmamglass/ProbioticsAndWomensHealth), a genome-scale metabolic model of Actinotignum schaalii. It holds 17 reactions and 23 genes.
The model file names no subsystems; reactions are grouped by the subsystem or pathway that their identifiers have in BiGG, VMH, KEGG or MetaCyc, so a group may be only a fragment of its pathway.
Gene identifiers with a prefix, such as asg:FB03_01365, appear to be sequence matches in KEGG and can belong to other species.

1. Dahpsyn-Rxn.N (rxn38069_c), EC 2.5.1.54, 4.1.2.15
   D-Erythrose4-phosphate + H2O + Phosphoenolpyruvate -> DAHP + Phosphate  (cytosol)
   Genes: asg:FB03_01365

2. 3-Dehydroquinate-Synthase-Rxn.D (rxn32559_c), EC 4.2.3.4
   DAHP -> 5-Dehydroquinate + Phosphate  (cytosol)
   Genes: asg:FB03_05335

3. 3-DEHYDROQUINATE-DEHYDRATASE-RXN (rxn30580_c), EC 4.2.1.10
   5-Dehydroquinate <-> H2O + 3-Dehydroshikimate  (cytosol)
   Genes: asg:FB03_08385

4. Shikimate 5-Dehydrogenase (rxn27110_c), EC 1.1.1.25, 1.1.1.282
   Shikimate + NADP <-> 3-Dehydroshikimate + NADPH + H+  (cytosol)
   Genes: ptp:RCA23_c30470 or asg:FB03_02995

5. 1-(2-Carboxyphenylamino)-1-deoxy-D-ribulose-5-phosphate (rxn33706_c), EC 4.1.1.48
   1-(2-carboxyphenylamino)-1-deoxyribulose 5-phosphate + H+ -> H2O + CO2 + Indoleglycerol phosphate  (cytosol)
   Genes: asg:FB03_01940 or asg:FB03_03495

6. (1S,2R)-1-C-(Indol-3-Yl)Glycerol 3-Phosphate D-Glyceraldehyde-3-Phosphate-Lyase (rxn33281_c), EC 4.1.2.8, 4.2.1.20
   Indoleglycerol phosphate <-> indol + Glyceraldehyde3-phosphate  (cytosol)
   Genes: asg:FB03_03485 or asg:FB03_03490

7. L-Serine hydro-lyase (adding indoleglycerol-phosphate) (rxn30979_c), EC 4.2.1.122, 4.2.1.20
   L-Serine + indol -> L-Tryptophan + H2O  (cytosol)
   Genes: asg:FB03_03485 or asg:FB03_03490

8. ATP:shikimate 3-phosphotransferase (rxn38710_c), EC 2.7.1.71
   ATP + Shikimate <-> 3-phosphoshikimate + ADP + H+  (cytosol)
   Genes: asg:FB03_02405

9. 3-Phosphoshikimate 1-Carboxyvinyltransferase (rxn33166_c), EC 2.5.1.19
   Phosphoenolpyruvate + 3-phosphoshikimate -> Phosphate + 5-O--1-Carboxyvinyl-3-phosphoshikimate  (cytosol)
   Genes: asg:FB03_08275

10. Chorismate Synthase (rxn32460_c), EC 4.2.3.5
   5-O--1-Carboxyvinyl-3-phosphoshikimate -> Phosphate + Chorismate  (cytosol)
   Genes: asg:FB03_02410 or brv:CFK39_00005

11. ANS (rxn38043_c), EC 4.1.3.27
   L-Glutamine + Chorismate -> Pyruvate + L-Glutamate + H+ + Anthranilate  (cytosol)
   Genes: asg:FB03_07560 or ova:OBV_43840

12. ANPRT (rxn38274_c), EC 2.4.2.18
   Anthranilate + PRPP -> N-5-phosphoribosyl-anthranilate + PPi + H+  (cytosol)
   Genes: daa:AKL17_1428 or asg:FB03_03500

13. Chorismate Pyruvate-Lyase (Amino-Accepting; Anthranilate-Forming) (rxn32242_c), EC 4.1.3.27
   NH3 + Chorismate -> H2O + Pyruvate + H+ + Anthranilate  (cytosol)
   Genes: asg:FB03_07560 or ova:OBV_43840

14. Chorismate Mutase (rxn33299_c), EC 5.4.99.5
   Chorismate -> Prephenate  (cytosol)
   Genes: dee:HQN60_07435

15. Prephenate Dehydratase (rxn33346_c), EC 4.2.1.51, 4.2.1.91
   Prephenate + H+ -> H2O + CO2 + Phenylpyruvate  (cytosol)
   Genes: fva:FV113G1_16900 or rso:RSc2512 or lri:NCTC12151_00836 or asg:FB03_07095

16. Prephenate Dehydrogenase (rxn33078_c), EC 1.3.1.12
   NAD + Prephenate -> NADH + CO2 + p-hydroxyphenylpyruvate  (cytosol)
   Genes: asg:FB03_02095

17. L-Arogenate hydro-lyase (decarboxylating) (rxn19253_c), EC 4.2.1.51, 4.2.1.91
   Pretyrosine + H+ -> H2O + CO2 + L-Phenylalanine  (cytosol)
   Genes: fva:FV113G1_16900 or rso:RSc2512 or lri:NCTC12151_00836 or asg:FB03_07095

Genes: asg:FB03_01365, ptp:RCA23_c30470, asg:FB03_02995, asg:FB03_03485, asg:FB03_03490, asg:FB03_01940, asg:FB03_03495, asg:FB03_02410, brv:CFK39_00005, asg:FB03_02405, daa:AKL17_1428, asg:FB03_03500, asg:FB03_05335, fva:FV113G1_16900, rso:RSc2512, lri:NCTC12151_00836, asg:FB03_07095, asg:FB03_07560, ova:OBV_43840, asg:FB03_02095, asg:FB03_08385, asg:FB03_08275, dee:HQN60_07435